Pentose and glucuronate interconversions in Streptococcus pyogenes STAB902
Subsystem of 1437007.3 (emmamglass/Bacterial_Pathogens_GENRE_Database), a genome-scale metabolic model of Streptococcus pyogenes STAB902. It holds 6 reactions and 8 genes.
The model file names no subsystems; reactions are grouped by the subsystem or pathway that their identifiers have in BiGG, VMH, KEGG or MetaCyc, so a group may be only a fragment of its pathway.
Gene identifiers with a prefix, such as spg:SpyM3_0138, appear to be sequence matches in KEGG and can belong to other species.

1. 3-dehydro-L-gulonate-6-phosphate carboxy-lyase (rxn04928_c), EC 4.1.1.85
   3-keto-L-gulonate-6-phosphate + H+ -> L-Xylulose 5-phosphate + CO2  (cytosol)
   Genes: spg:SpyM3_0138

2. Ribulose Phosphate 3 Epimerase (rxn33862_c), EC 5.-.-.-, 5.1.3.1, 5.1.3.22
   L-ribulose-5-phosphate <-> L-Xylulose 5-phosphate  (cytosol)
   Genes: spg:SpyM3_0139 or sia:M1425_2327

3. 2-Dehydro-3-deoxy-D-gluconate:NAD+ 5-oxidoreductase (rxn01124_c), EC 1.1.1.125, 1.1.1.127
   2-keto-3-deoxygluconate + NAD <-> 2,5-Diketo-3-deoxy-D-gluconate + NADH + H+  (cytosol)
   Genes: saga:M5M_08075

4. GALU (rxn38117_c), EC 2.7.7.9
   UTP + Glucose-1-phosphate <-> PPi + UDP-glucose  (cytosol)
   Genes: spg:SpyM3_1853 or spy:SPy_0224

5. D-xylose:NADP+ 1-oxidoreductase (rxn15188_c), EC 1.1.1.179
   NADP + beta-D-Xylose <-> D-Xylonolactone + NADPH + H+  (cytosol)
   Genes: pta:HPL003_12505

6. L-ribulose-5-phosphate 4-epimerase (rxn04082_c), EC 5.1.3.4
   L-ribulose-5-phosphate <-> D-Xylulose5-phosphate  (cytosol)
   Genes: spg:SpyM3_0140